SLIME reaction in Saccharomyces cerevisiae S288C (part 2 of 2)
Subsystem of The Consensus Genome-Scale Metabolic Model of Yeast (hongzhonglu/digital_cell_course), a genome-scale metabolic model of Saccharomyces cerevisiae S288C. It holds 188 reactions.

reaction | equation | compartment | EC | gene rule | PMID
r_4032: triglyceride (1-16:1, 2-16:1, 3-18:1) [endoplasmic reticulum membrane] SLIME rxn | triglyceride (1-16:1, 2-16:1, 3-18:1) [endoplasmic reticulum membrane] => 0.829342 triglyceride backbone [endoplasmic reticulum membrane] + 0.508826 C16:1 chain [cytoplasm] + 0.282467 C18:1 chain [cytoplasm] | several | - | - | -
r_4033: triglyceride (1-16:1, 2-18:1, 3-18:1) [endoplasmic reticulum membrane] SLIME rxn | triglyceride (1-16:1, 2-18:1, 3-18:1) [endoplasmic reticulum membrane] => 0.857395 triglyceride backbone [endoplasmic reticulum membrane] + 0.254413 C16:1 chain [cytoplasm] + 0.564934 C18:1 chain [cytoplasm] | several | - | - | -
r_4034: triglyceride (1-18:0, 2-16:1, 3-18:1) [endoplasmic reticulum membrane] SLIME rxn | triglyceride (1-18:0, 2-16:1, 3-18:1) [endoplasmic reticulum membrane] => 0.859411 triglyceride backbone [endoplasmic reticulum membrane] + 0.254413 C16:1 chain [cytoplasm] + 0.284483 C18:0 chain [cytoplasm] + 0.282467 C18:1 chain [cytoplasm] | several | - | - | -
r_4035: triglyceride (1-18:0, 2-18:1, 3-18:1) [endoplasmic reticulum membrane] SLIME rxn | triglyceride (1-18:0, 2-18:1, 3-18:1) [endoplasmic reticulum membrane] => 0.887465 triglyceride backbone [endoplasmic reticulum membrane] + 0.284483 C18:0 chain [cytoplasm] + 0.564934 C18:1 chain [cytoplasm] | several | - | - | -
r_4036: triglyceride (1-18:1, 2-16:1, 3-18:1) [endoplasmic reticulum membrane] SLIME rxn | triglyceride (1-18:1, 2-16:1, 3-18:1) [endoplasmic reticulum membrane] => 0.857395 triglyceride backbone [endoplasmic reticulum membrane] + 0.254413 C16:1 chain [cytoplasm] + 0.564934 C18:1 chain [cytoplasm] | several | - | - | -
r_4037: triglyceride (1-18:1, 2-18:1, 3-18:1) [endoplasmic reticulum membrane] SLIME rxn | triglyceride (1-18:1, 2-18:1, 3-18:1) [endoplasmic reticulum membrane] => 0.885449 triglyceride backbone [endoplasmic reticulum membrane] + 0.8474 C18:1 chain [cytoplasm] | several | - | - | -
r_4066: ceramide-1 (C24) [Golgi] SLIME rxn | ceramide-1 (C24) [Golgi] => 0.652142 ceramide backbone [Golgi] + 0.284483 C18:0 chain [cytoplasm] + 0.368644 C24:0 chain [cytoplasm] | several | - | - | -
r_4067: ceramide-1 (C26) [Golgi] SLIME rxn | ceramide-1 (C26) [Golgi] => 0.680196 ceramide backbone [Golgi] + 0.284483 C18:0 chain [cytoplasm] + 0.396698 C26:0 chain [cytoplasm] | several | - | - | -
r_4068: ceramide-2 (C24) [Golgi] SLIME rxn | ceramide-2 (C24) [Golgi] => 0.668141 ceramide backbone [Golgi] + 0.284483 C18:0 chain [cytoplasm] + 0.368644 C24:0 chain [cytoplasm] | several | - | - | -
r_4069: ceramide-2 (C26) [Golgi] SLIME rxn | ceramide-2 (C26) [Golgi] => 0.696195 ceramide backbone [Golgi] + 0.284483 C18:0 chain [cytoplasm] + 0.396698 C26:0 chain [cytoplasm] | several | - | - | -
r_4070: ceramide-2' (C24) [Golgi] SLIME rxn | ceramide-2' (C24) [Golgi] => 0.668141 ceramide backbone [Golgi] + 0.284483 C18:0 chain [cytoplasm] + 0.368644 C24:0 chain [cytoplasm] | several | - | - | -
r_4071: ceramide-2' (C26) [Golgi] SLIME rxn | ceramide-2' (C26) [Golgi] => 0.696195 ceramide backbone [Golgi] + 0.284483 C18:0 chain [cytoplasm] + 0.396698 C26:0 chain [cytoplasm] | several | - | - | -
r_4072: ceramide-3 (C24) [Golgi] SLIME rxn | ceramide-3 (C24) [Golgi] => 0.684141 ceramide backbone [Golgi] + 0.284483 C18:0 chain [cytoplasm] + 0.368644 C24:0 chain [cytoplasm] | several | - | - | -
r_4073: ceramide-3 (C26) [Golgi] SLIME rxn | ceramide-3 (C26) [Golgi] => 0.712194 ceramide backbone [Golgi] + 0.284483 C18:0 chain [cytoplasm] + 0.396698 C26:0 chain [cytoplasm] | several | - | - | -
r_4074: ceramide-4 (C24) [Golgi] SLIME rxn | ceramide-4 (C24) [Golgi] => 0.70014 ceramide backbone [Golgi] + 0.284483 C18:0 chain [cytoplasm] + 0.368644 C24:0 chain [cytoplasm] | several | - | - | -
r_4075: ceramide-4 (C26) [Golgi] SLIME rxn | ceramide-4 (C26) [Golgi] => 0.728194 ceramide backbone [Golgi] + 0.284483 C18:0 chain [cytoplasm] + 0.396698 C26:0 chain [cytoplasm] | several | - | - | -
r_4076: phytosphingosine [endoplasmic reticulum] SLIME rxn | phytosphingosine [endoplasmic reticulum] => 0.317513 long-chain base backbone [endoplasmic reticulum] + 0.284483 C18:0 chain [cytoplasm] | several | - | - | -
r_4077: phytosphingosine 1-phosphate [endoplasmic reticulum] SLIME rxn | phytosphingosine 1-phosphate [endoplasmic reticulum] => 0.397493 long-chain base phosphate backbone [endoplasmic reticulum] + 0.284483 C18:0 chain [cytoplasm] | several | - | - | -
r_4078: sphinganine [endoplasmic reticulum] SLIME rxn | sphinganine [endoplasmic reticulum] => 0.302521 long-chain base backbone [endoplasmic reticulum] + 0.284483 C18:0 chain [cytoplasm] | several | - | - | -
r_4079: sphinganine 1-phosphate [endoplasmic reticulum] SLIME rxn | sphinganine 1-phosphate [endoplasmic reticulum] => 0.380485 long-chain base phosphate backbone [endoplasmic reticulum] + 0.284483 C18:0 chain [cytoplasm] | several | - | - | -
r_4080: phosphatidate (1-16:0, 2-16:1) [endoplasmic reticulum membrane] SLIME rxn | phosphatidate (1-16:0, 2-16:1) [endoplasmic reticulum membrane] => 0.64487 phosphatidate backbone [endoplasmic reticulum membrane] + 0.256429 C16:0 chain [cytoplasm] + 0.254413 C16:1 chain [cytoplasm] | several | - | - | -
r_4081: phosphatidate (1-16:0, 2-18:1) [endoplasmic reticulum membrane] SLIME rxn | phosphatidate (1-16:0, 2-18:1) [endoplasmic reticulum membrane] => 0.67494 phosphatidate backbone [endoplasmic reticulum membrane] + 0.256429 C16:0 chain [cytoplasm] + 0.282467 C18:1 chain [cytoplasm] | several | - | - | -
r_4082: phosphatidate (1-16:1, 2-16:1) [endoplasmic reticulum membrane] SLIME rxn | phosphatidate (1-16:1, 2-16:1) [endoplasmic reticulum membrane] => 0.64487 phosphatidate backbone [endoplasmic reticulum membrane] + 0.508826 C16:1 chain [cytoplasm] | several | - | - | -
r_4083: phosphatidate (1-16:1, 2-18:1) [endoplasmic reticulum membrane] SLIME rxn | phosphatidate (1-16:1, 2-18:1) [endoplasmic reticulum membrane] => 0.672924 phosphatidate backbone [endoplasmic reticulum membrane] + 0.254413 C16:1 chain [cytoplasm] + 0.282467 C18:1 chain [cytoplasm] | several | - | - | -
r_4084: phosphatidate (1-18:0, 2-16:1) [endoplasmic reticulum membrane] SLIME rxn | phosphatidate (1-18:0, 2-16:1) [endoplasmic reticulum membrane] => 0.67494 phosphatidate backbone [endoplasmic reticulum membrane] + 0.254413 C16:1 chain [cytoplasm] + 0.284483 C18:0 chain [cytoplasm] | several | - | - | -
r_4085: phosphatidate (1-18:0, 2-18:1) [endoplasmic reticulum membrane] SLIME rxn | phosphatidate (1-18:0, 2-18:1) [endoplasmic reticulum membrane] => 0.702993 phosphatidate backbone [endoplasmic reticulum membrane] + 0.284483 C18:0 chain [cytoplasm] + 0.282467 C18:1 chain [cytoplasm] | several | - | - | -
r_4086: phosphatidate (1-18:1, 2-16:1) [endoplasmic reticulum membrane] SLIME rxn | phosphatidate (1-18:1, 2-16:1) [endoplasmic reticulum membrane] => 0.672924 phosphatidate backbone [endoplasmic reticulum membrane] + 0.254413 C16:1 chain [cytoplasm] + 0.282467 C18:1 chain [cytoplasm] | several | - | - | -
r_4087: phosphatidate (1-18:1, 2-18:1) [endoplasmic reticulum membrane] SLIME rxn | phosphatidate (1-18:1, 2-18:1) [endoplasmic reticulum membrane] => 0.700978 phosphatidate backbone [endoplasmic reticulum membrane] + 0.564934 C18:1 chain [cytoplasm] | several | - | - | -
r_4088: diglyceride (1-16:0, 2-16:1) [endoplasmic reticulum membrane] SLIME rxn | diglyceride (1-16:0, 2-16:1) [endoplasmic reticulum membrane] => 0.568922 diglyceride backbone [endoplasmic reticulum membrane] + 0.256429 C16:0 chain [cytoplasm] + 0.254413 C16:1 chain [cytoplasm] | several | - | - | -
r_4089: diglyceride (1-16:0, 2-18:1) [endoplasmic reticulum membrane] SLIME rxn | diglyceride (1-16:0, 2-18:1) [endoplasmic reticulum membrane] => 0.59496 diglyceride backbone [endoplasmic reticulum membrane] + 0.256429 C16:0 chain [cytoplasm] + 0.282467 C18:1 chain [cytoplasm] | several | - | - | -
r_4090: diglyceride (1-16:1, 2-16:1) [endoplasmic reticulum membrane] SLIME rxn | diglyceride (1-16:1, 2-16:1) [endoplasmic reticulum membrane] => 0.56489 diglyceride backbone [endoplasmic reticulum membrane] + 0.508826 C16:1 chain [cytoplasm] | several | - | - | -
r_4091: diglyceride (1-16:1, 2-18:1) [endoplasmic reticulum membrane] SLIME rxn | diglyceride (1-16:1, 2-18:1) [endoplasmic reticulum membrane] => 0.592944 diglyceride backbone [endoplasmic reticulum membrane] + 0.254413 C16:1 chain [cytoplasm] + 0.282467 C18:1 chain [cytoplasm] | several | - | - | -
r_4092: diglyceride (1-18:0, 2-16:1) [endoplasmic reticulum membrane] SLIME rxn | diglyceride (1-18:0, 2-16:1) [endoplasmic reticulum membrane] => 0.59496 diglyceride backbone [endoplasmic reticulum membrane] + 0.254413 C16:1 chain [cytoplasm] + 0.284483 C18:0 chain [cytoplasm] | several | - | - | -
r_4093: diglyceride (1-18:0, 2-18:1) [endoplasmic reticulum membrane] SLIME rxn | diglyceride (1-18:0, 2-18:1) [endoplasmic reticulum membrane] => 0.623014 diglyceride backbone [endoplasmic reticulum membrane] + 0.284483 C18:0 chain [cytoplasm] + 0.282467 C18:1 chain [cytoplasm] | several | - | - | -
r_4094: diglyceride (1-18:1, 2-16:1) [endoplasmic reticulum membrane] SLIME rxn | diglyceride (1-18:1, 2-16:1) [endoplasmic reticulum membrane] => 0.592944 diglyceride backbone [endoplasmic reticulum membrane] + 0.254413 C16:1 chain [cytoplasm] + 0.282467 C18:1 chain [cytoplasm] | several | - | - | -
r_4095: diglyceride (1-18:1, 2-18:1) [endoplasmic reticulum membrane] SLIME rxn | diglyceride (1-18:1, 2-18:1) [endoplasmic reticulum membrane] => 0.620998 diglyceride backbone [endoplasmic reticulum membrane] + 0.564934 C18:1 chain [cytoplasm] | several | - | - | -
r_4096: sn-2-acyl-1-lysophosphatidylinositol (16:1) [endoplasmic reticulum membrane] SLIME rxn | sn-2-acyl-1-lysophosphatidylinositol (16:1) [endoplasmic reticulum membrane] => 0.564567 sn-2-acyl-1-lysophosphatidylinositol backbone [endoplasmic reticulum membrane] + 0.254413 C16:1 chain [cytoplasm] | several | - | - | -
r_4097: sn-2-acyl-1-lysophosphatidylinositol (18:1) [endoplasmic reticulum membrane] SLIME rxn | sn-2-acyl-1-lysophosphatidylinositol (18:1) [endoplasmic reticulum membrane] => 0.592621 sn-2-acyl-1-lysophosphatidylinositol backbone [endoplasmic reticulum membrane] + 0.282467 C18:1 chain [cytoplasm] | several | - | - | -
r_4098: phosphatidylglycerol (1-16:0, 2-16:1) [mitochondrial membrane] SLIME rxn | phosphatidylglycerol (1-16:0, 2-16:1) [mitochondrial membrane] => 0.720965 phosphatidylglycerol backbone [mitochondrial membrane] + 0.256429 C16:0 chain [cytoplasm] + 0.254413 C16:1 chain [cytoplasm] | several | - | - | -
r_4099: phosphatidylglycerol (1-16:1, 2-16:1) [mitochondrial membrane] SLIME rxn | phosphatidylglycerol (1-16:1, 2-16:1) [mitochondrial membrane] => 0.71895 phosphatidylglycerol backbone [mitochondrial membrane] + 0.508826 C16:1 chain [cytoplasm] | several | - | - | -
r_4100: phosphatidylglycerol (1-18:0, 2-16:1) [mitochondrial membrane] SLIME rxn | phosphatidylglycerol (1-18:0, 2-16:1) [mitochondrial membrane] => 0.749019 phosphatidylglycerol backbone [mitochondrial membrane] + 0.254413 C16:1 chain [cytoplasm] + 0.284483 C18:0 chain [cytoplasm] | several | - | - | -
r_4101: phosphatidylglycerol (1-18:1, 2-16:1) [mitochondrial membrane] SLIME rxn | phosphatidylglycerol (1-18:1, 2-16:1) [mitochondrial membrane] => 0.747003 phosphatidylglycerol backbone [mitochondrial membrane] + 0.254413 C16:1 chain [cytoplasm] + 0.282467 C18:1 chain [cytoplasm] | several | - | - | -
r_4102: phosphatidylglycerol (1-16:0, 2-18:1) [mitochondrial membrane] SLIME rxn | phosphatidylglycerol (1-16:0, 2-18:1) [mitochondrial membrane] => 0.749019 phosphatidylglycerol backbone [mitochondrial membrane] + 0.256429 C16:0 chain [cytoplasm] + 0.282467 C18:1 chain [cytoplasm] | several | - | - | -
r_4103: phosphatidylglycerol (1-16:1, 2-18:1) [mitochondrial membrane] SLIME rxn | phosphatidylglycerol (1-16:1, 2-18:1) [mitochondrial membrane] => 0.747003 phosphatidylglycerol backbone [mitochondrial membrane] + 0.254413 C16:1 chain [cytoplasm] + 0.282467 C18:1 chain [cytoplasm] | several | - | - | -
r_4104: cardiolipin (1-16:0, 2-16:1, 3-16:0, 4-16:1) [mitochondrial membrane] SLIME rxn | cardiolipin (1-16:0, 2-16:1, 3-16:0, 4-16:1) [mitochondrial membrane] => 1.35185 cardiolipin backbone [mitochondrial membrane] + 0.512858 C16:0 chain [cytoplasm] + 0.508826 C16:1 chain [cytoplasm] | several | - | - | -
r_4105: cardiolipin (1-16:0, 2-16:1, 3-16:1, 4-16:1) [mitochondrial membrane] SLIME rxn | cardiolipin (1-16:0, 2-16:1, 3-16:1, 4-16:1) [mitochondrial membrane] => 1.34782 cardiolipin backbone [mitochondrial membrane] + 0.256429 C16:0 chain [cytoplasm] + 0.763239 C16:1 chain [cytoplasm] | several | - | - | -
r_4106: cardiolipin (1-16:0, 2-16:1, 3-18:0, 4-16:1) [mitochondrial membrane] SLIME rxn | cardiolipin (1-16:0, 2-16:1, 3-18:0, 4-16:1) [mitochondrial membrane] => 1.37991 cardiolipin backbone [mitochondrial membrane] + 0.256429 C16:0 chain [cytoplasm] + 0.508826 C16:1 chain [cytoplasm] + 0.284483 C18:0 chain [cytoplasm] | several | - | - | -
r_4107: cardiolipin (1-16:0, 2-16:1, 3-18:1, 4-16:1) [mitochondrial membrane] SLIME rxn | cardiolipin (1-16:0, 2-16:1, 3-18:1, 4-16:1) [mitochondrial membrane] => 1.37587 cardiolipin backbone [mitochondrial membrane] + 0.256429 C16:0 chain [cytoplasm] + 0.508826 C16:1 chain [cytoplasm] + 0.282467 C18:1 chain [cytoplasm] | several | - | - | -
r_4108: cardiolipin (1-16:0, 2-16:1, 3-16:0, 4-18:1) [mitochondrial membrane] SLIME rxn | cardiolipin (1-16:0, 2-16:1, 3-16:0, 4-18:1) [mitochondrial membrane] => 1.37991 cardiolipin backbone [mitochondrial membrane] + 0.512858 C16:0 chain [cytoplasm] + 0.254413 C16:1 chain [cytoplasm] + 0.282467 C18:1 chain [cytoplasm] | several | - | - | -
r_4109: cardiolipin (1-16:0, 2-16:1, 3-16:1, 4-18:1) [mitochondrial membrane] SLIME rxn | cardiolipin (1-16:0, 2-16:1, 3-16:1, 4-18:1) [mitochondrial membrane] => 1.37587 cardiolipin backbone [mitochondrial membrane] + 0.256429 C16:0 chain [cytoplasm] + 0.508826 C16:1 chain [cytoplasm] + 0.282467 C18:1 chain [cytoplasm] | several | - | - | -
r_4110: cardiolipin (1-16:1, 2-16:1, 3-16:0, 4-16:1) [mitochondrial membrane] SLIME rxn | cardiolipin (1-16:1, 2-16:1, 3-16:0, 4-16:1) [mitochondrial membrane] => 1.34984 cardiolipin backbone [mitochondrial membrane] + 0.256429 C16:0 chain [cytoplasm] + 0.763239 C16:1 chain [cytoplasm] | several | - | - | -
r_4111: cardiolipin (1-16:1, 2-16:1, 3-16:1, 4-16:1) [mitochondrial membrane] SLIME rxn | cardiolipin (1-16:1, 2-16:1, 3-16:1, 4-16:1) [mitochondrial membrane] => 1.3458 cardiolipin backbone [mitochondrial membrane] + 1.01765 C16:1 chain [cytoplasm] | several | - | - | -
r_4112: cardiolipin (1-16:1, 2-16:1, 3-18:0, 4-16:1) [mitochondrial membrane] SLIME rxn | cardiolipin (1-16:1, 2-16:1, 3-18:0, 4-16:1) [mitochondrial membrane] => 1.37789 cardiolipin backbone [mitochondrial membrane] + 0.763239 C16:1 chain [cytoplasm] + 0.284483 C18:0 chain [cytoplasm] | several | - | - | -
r_4113: cardiolipin (1-16:1, 2-16:1, 3-18:1, 4-16:1) [mitochondrial membrane] SLIME rxn | cardiolipin (1-16:1, 2-16:1, 3-18:1, 4-16:1) [mitochondrial membrane] => 1.37386 cardiolipin backbone [mitochondrial membrane] + 0.763239 C16:1 chain [cytoplasm] + 0.282467 C18:1 chain [cytoplasm] | several | - | - | -
r_4114: cardiolipin (1-16:1, 2-16:1, 3-16:0, 4-18:1) [mitochondrial membrane] SLIME rxn | cardiolipin (1-16:1, 2-16:1, 3-16:0, 4-18:1) [mitochondrial membrane] => 1.37789 cardiolipin backbone [mitochondrial membrane] + 0.256429 C16:0 chain [cytoplasm] + 0.508826 C16:1 chain [cytoplasm] + 0.282467 C18:1 chain [cytoplasm] | several | - | - | -
r_4115: cardiolipin (1-16:1, 2-16:1, 3-16:1, 4-18:1) [mitochondrial membrane] SLIME rxn | cardiolipin (1-16:1, 2-16:1, 3-16:1, 4-18:1) [mitochondrial membrane] => 1.37386 cardiolipin backbone [mitochondrial membrane] + 0.763239 C16:1 chain [cytoplasm] + 0.282467 C18:1 chain [cytoplasm] | several | - | - | -
r_4116: cardiolipin (1-18:0, 2-16:1, 3-16:0, 4-16:1) [mitochondrial membrane] SLIME rxn | cardiolipin (1-18:0, 2-16:1, 3-16:0, 4-16:1) [mitochondrial membrane] => 1.37991 cardiolipin backbone [mitochondrial membrane] + 0.256429 C16:0 chain [cytoplasm] + 0.508826 C16:1 chain [cytoplasm] + 0.284483 C18:0 chain [cytoplasm] | several | - | - | -
r_4117: cardiolipin (1-18:0, 2-16:1, 3-16:1, 4-16:1) [mitochondrial membrane] SLIME rxn | cardiolipin (1-18:0, 2-16:1, 3-16:1, 4-16:1) [mitochondrial membrane] => 1.37587 cardiolipin backbone [mitochondrial membrane] + 0.763239 C16:1 chain [cytoplasm] + 0.284483 C18:0 chain [cytoplasm] | several | - | - | -
r_4118: cardiolipin (1-18:0, 2-16:1, 3-18:0, 4-16:1) [mitochondrial membrane] SLIME rxn | cardiolipin (1-18:0, 2-16:1, 3-18:0, 4-16:1) [mitochondrial membrane] => 1.40796 cardiolipin backbone [mitochondrial membrane] + 0.508826 C16:1 chain [cytoplasm] + 0.568965 C18:0 chain [cytoplasm] | several | - | - | -
r_4119: cardiolipin (1-18:0, 2-16:1, 3-18:1, 4-16:1) [mitochondrial membrane] SLIME rxn | cardiolipin (1-18:0, 2-16:1, 3-18:1, 4-16:1) [mitochondrial membrane] => 1.40393 cardiolipin backbone [mitochondrial membrane] + 0.508826 C16:1 chain [cytoplasm] + 0.284483 C18:0 chain [cytoplasm] + 0.282467 C18:1 chain [cytoplasm] | several | - | - | -
r_4120: cardiolipin (1-18:0, 2-16:1, 3-16:0, 4-18:1) [mitochondrial membrane] SLIME rxn | cardiolipin (1-18:0, 2-16:1, 3-16:0, 4-18:1) [mitochondrial membrane] => 1.40796 cardiolipin backbone [mitochondrial membrane] + 0.256429 C16:0 chain [cytoplasm] + 0.254413 C16:1 chain [cytoplasm] + 0.284483 C18:0 chain [cytoplasm] + 0.282467 C18:1 chain [cytoplasm] | several | - | - | -
r_4121: cardiolipin (1-18:0, 2-16:1, 3-16:1, 4-18:1) [mitochondrial membrane] SLIME rxn | cardiolipin (1-18:0, 2-16:1, 3-16:1, 4-18:1) [mitochondrial membrane] => 1.40393 cardiolipin backbone [mitochondrial membrane] + 0.508826 C16:1 chain [cytoplasm] + 0.284483 C18:0 chain [cytoplasm] + 0.282467 C18:1 chain [cytoplasm] | several | - | - | -
r_4122: cardiolipin (1-18:1, 2-16:1, 3-16:0, 4-16:1) [mitochondrial membrane] SLIME rxn | cardiolipin (1-18:1, 2-16:1, 3-16:0, 4-16:1) [mitochondrial membrane] => 1.37789 cardiolipin backbone [mitochondrial membrane] + 0.256429 C16:0 chain [cytoplasm] + 0.508826 C16:1 chain [cytoplasm] + 0.282467 C18:1 chain [cytoplasm] | several | - | - | -
r_4123: cardiolipin (1-18:1, 2-16:1, 3-16:1, 4-16:1) [mitochondrial membrane] SLIME rxn | cardiolipin (1-18:1, 2-16:1, 3-16:1, 4-16:1) [mitochondrial membrane] => 1.37386 cardiolipin backbone [mitochondrial membrane] + 0.763239 C16:1 chain [cytoplasm] + 0.282467 C18:1 chain [cytoplasm] | several | - | - | -
r_4124: cardiolipin (1-18:1, 2-16:1, 3-18:0, 4-16:1) [mitochondrial membrane] SLIME rxn | cardiolipin (1-18:1, 2-16:1, 3-18:0, 4-16:1) [mitochondrial membrane] => 1.40594 cardiolipin backbone [mitochondrial membrane] + 0.508826 C16:1 chain [cytoplasm] + 0.284483 C18:0 chain [cytoplasm] + 0.282467 C18:1 chain [cytoplasm] | several | - | - | -
r_4125: cardiolipin (1-18:1, 2-16:1, 3-18:1, 4-16:1) [mitochondrial membrane] SLIME rxn | cardiolipin (1-18:1, 2-16:1, 3-18:1, 4-16:1) [mitochondrial membrane] => 1.40191 cardiolipin backbone [mitochondrial membrane] + 0.508826 C16:1 chain [cytoplasm] + 0.564934 C18:1 chain [cytoplasm] | several | - | - | -
r_4126: cardiolipin (1-18:1, 2-16:1, 3-16:0, 4-18:1) [mitochondrial membrane] SLIME rxn | cardiolipin (1-18:1, 2-16:1, 3-16:0, 4-18:1) [mitochondrial membrane] => 1.40594 cardiolipin backbone [mitochondrial membrane] + 0.256429 C16:0 chain [cytoplasm] + 0.254413 C16:1 chain [cytoplasm] + 0.564934 C18:1 chain [cytoplasm] | several | - | - | -
r_4127: cardiolipin (1-18:1, 2-16:1, 3-16:1, 4-18:1) [mitochondrial membrane] SLIME rxn | cardiolipin (1-18:1, 2-16:1, 3-16:1, 4-18:1) [mitochondrial membrane] => 1.40191 cardiolipin backbone [mitochondrial membrane] + 0.508826 C16:1 chain [cytoplasm] + 0.564934 C18:1 chain [cytoplasm] | several | - | - | -
r_4128: cardiolipin (1-16:0, 2-18:1, 3-16:0, 4-16:1) [mitochondrial membrane] SLIME rxn | cardiolipin (1-16:0, 2-18:1, 3-16:0, 4-16:1) [mitochondrial membrane] => 1.37991 cardiolipin backbone [mitochondrial membrane] + 0.512858 C16:0 chain [cytoplasm] + 0.254413 C16:1 chain [cytoplasm] + 0.282467 C18:1 chain [cytoplasm] | several | - | - | -
r_4129: cardiolipin (1-16:0, 2-18:1, 3-16:1, 4-16:1) [mitochondrial membrane] SLIME rxn | cardiolipin (1-16:0, 2-18:1, 3-16:1, 4-16:1) [mitochondrial membrane] => 1.37587 cardiolipin backbone [mitochondrial membrane] + 0.256429 C16:0 chain [cytoplasm] + 0.508826 C16:1 chain [cytoplasm] + 0.282467 C18:1 chain [cytoplasm] | several | - | - | -
r_4130: cardiolipin (1-16:0, 2-18:1, 3-18:0, 4-16:1) [mitochondrial membrane] SLIME rxn | cardiolipin (1-16:0, 2-18:1, 3-18:0, 4-16:1) [mitochondrial membrane] => 1.40796 cardiolipin backbone [mitochondrial membrane] + 0.256429 C16:0 chain [cytoplasm] + 0.254413 C16:1 chain [cytoplasm] + 0.284483 C18:0 chain [cytoplasm] + 0.282467 C18:1 chain [cytoplasm] | several | - | - | -
r_4131: cardiolipin (1-16:0, 2-18:1, 3-18:1, 4-16:1) [mitochondrial membrane] SLIME rxn | cardiolipin (1-16:0, 2-18:1, 3-18:1, 4-16:1) [mitochondrial membrane] => 1.40393 cardiolipin backbone [mitochondrial membrane] + 0.256429 C16:0 chain [cytoplasm] + 0.254413 C16:1 chain [cytoplasm] + 0.564934 C18:1 chain [cytoplasm] | several | - | - | -
r_4132: cardiolipin (1-16:0, 2-18:1, 3-16:0, 4-18:1) [mitochondrial membrane] SLIME rxn | cardiolipin (1-16:0, 2-18:1, 3-16:0, 4-18:1) [mitochondrial membrane] => 1.40796 cardiolipin backbone [mitochondrial membrane] + 0.512858 C16:0 chain [cytoplasm] + 0.564934 C18:1 chain [cytoplasm] | several | - | - | -
r_4133: cardiolipin (1-16:0, 2-18:1, 3-16:1, 4-18:1) [mitochondrial membrane] SLIME rxn | cardiolipin (1-16:0, 2-18:1, 3-16:1, 4-18:1) [mitochondrial membrane] => 1.40393 cardiolipin backbone [mitochondrial membrane] + 0.256429 C16:0 chain [cytoplasm] + 0.254413 C16:1 chain [cytoplasm] + 0.564934 C18:1 chain [cytoplasm] | several | - | - | -
r_4134: cardiolipin (1-16:1, 2-18:1, 3-16:0, 4-16:1) [mitochondrial membrane] SLIME rxn | cardiolipin (1-16:1, 2-18:1, 3-16:0, 4-16:1) [mitochondrial membrane] => 1.37789 cardiolipin backbone [mitochondrial membrane] + 0.256429 C16:0 chain [cytoplasm] + 0.508826 C16:1 chain [cytoplasm] + 0.282467 C18:1 chain [cytoplasm] | several | - | - | -
r_4135: cardiolipin (1-16:1, 2-18:1, 3-16:1, 4-16:1) [mitochondrial membrane] SLIME rxn | cardiolipin (1-16:1, 2-18:1, 3-16:1, 4-16:1) [mitochondrial membrane] => 1.37386 cardiolipin backbone [mitochondrial membrane] + 0.763239 C16:1 chain [cytoplasm] + 0.282467 C18:1 chain [cytoplasm] | several | - | - | -
r_4136: cardiolipin (1-16:1, 2-18:1, 3-18:0, 4-16:1) [mitochondrial membrane] SLIME rxn | cardiolipin (1-16:1, 2-18:1, 3-18:0, 4-16:1) [mitochondrial membrane] => 1.40594 cardiolipin backbone [mitochondrial membrane] + 0.508826 C16:1 chain [cytoplasm] + 0.284483 C18:0 chain [cytoplasm] + 0.282467 C18:1 chain [cytoplasm] | several | - | - | -
r_4137: cardiolipin (1-16:1, 2-18:1, 3-18:1, 4-16:1) [mitochondrial membrane] SLIME rxn | cardiolipin (1-16:1, 2-18:1, 3-18:1, 4-16:1) [mitochondrial membrane] => 1.40191 cardiolipin backbone [mitochondrial membrane] + 0.508826 C16:1 chain [cytoplasm] + 0.564934 C18:1 chain [cytoplasm] | several | - | - | -
r_4138: cardiolipin (1-16:1, 2-18:1, 3-16:0, 4-18:1) [mitochondrial membrane] SLIME rxn | cardiolipin (1-16:1, 2-18:1, 3-16:0, 4-18:1) [mitochondrial membrane] => 1.40594 cardiolipin backbone [mitochondrial membrane] + 0.256429 C16:0 chain [cytoplasm] + 0.254413 C16:1 chain [cytoplasm] + 0.564934 C18:1 chain [cytoplasm] | several | - | - | -
r_4139: cardiolipin (1-16:1, 2-18:1, 3-16:1, 4-18:1) [mitochondrial membrane] SLIME rxn | cardiolipin (1-16:1, 2-18:1, 3-16:1, 4-18:1) [mitochondrial membrane] => 1.40191 cardiolipin backbone [mitochondrial membrane] + 0.508826 C16:1 chain [cytoplasm] + 0.564934 C18:1 chain [cytoplasm] | several | - | - | -
r_4140: cardiolipin (1-18:1, 2-18:1, 3-16:0, 4-16:1) [mitochondrial membrane] SLIME rxn | cardiolipin (1-18:1, 2-18:1, 3-16:0, 4-16:1) [mitochondrial membrane] => 1.40594 cardiolipin backbone [mitochondrial membrane] + 0.256429 C16:0 chain [cytoplasm] + 0.254413 C16:1 chain [cytoplasm] + 0.564934 C18:1 chain [cytoplasm] | several | - | - | -
r_4141: cardiolipin (1-18:1, 2-18:1, 3-16:1, 4-16:1) [mitochondrial membrane] SLIME rxn | cardiolipin (1-18:1, 2-18:1, 3-16:1, 4-16:1) [mitochondrial membrane] => 1.40191 cardiolipin backbone [mitochondrial membrane] + 0.508826 C16:1 chain [cytoplasm] + 0.564934 C18:1 chain [cytoplasm] | several | - | - | -
r_4142: cardiolipin (1-18:1, 2-18:1, 3-18:0, 4-16:1) [mitochondrial membrane] SLIME rxn | cardiolipin (1-18:1, 2-18:1, 3-18:0, 4-16:1) [mitochondrial membrane] => 1.434 cardiolipin backbone [mitochondrial membrane] + 0.254413 C16:1 chain [cytoplasm] + 0.284483 C18:0 chain [cytoplasm] + 0.564934 C18:1 chain [cytoplasm] | several | - | - | -
r_4143: cardiolipin (1-18:1, 2-18:1, 3-18:1, 4-16:1) [mitochondrial membrane] SLIME rxn | cardiolipin (1-18:1, 2-18:1, 3-18:1, 4-16:1) [mitochondrial membrane] => 1.42997 cardiolipin backbone [mitochondrial membrane] + 0.254413 C16:1 chain [cytoplasm] + 0.8474 C18:1 chain [cytoplasm] | several | - | - | -
r_4144: cardiolipin (1-18:1, 2-18:1, 3-16:0, 4-18:1) [mitochondrial membrane] SLIME rxn | cardiolipin (1-18:1, 2-18:1, 3-16:0, 4-18:1) [mitochondrial membrane] => 1.434 cardiolipin backbone [mitochondrial membrane] + 0.256429 C16:0 chain [cytoplasm] + 0.8474 C18:1 chain [cytoplasm] | several | - | - | -
r_4145: cardiolipin (1-18:1, 2-18:1, 3-16:1, 4-18:1) [mitochondrial membrane] SLIME rxn | cardiolipin (1-18:1, 2-18:1, 3-16:1, 4-18:1) [mitochondrial membrane] => 1.42997 cardiolipin backbone [mitochondrial membrane] + 0.254413 C16:1 chain [cytoplasm] + 0.8474 C18:1 chain [cytoplasm] | several | - | - | -
r_4146: cardiolipin (1-16:0, 2-16:1, 3-18:1, 4-18:1) [mitochondrial membrane] SLIME rxn | cardiolipin (1-16:0, 2-16:1, 3-18:1, 4-18:1) [mitochondrial membrane] => 1.40393 cardiolipin backbone [mitochondrial membrane] + 0.256429 C16:0 chain [cytoplasm] + 0.254413 C16:1 chain [cytoplasm] + 0.564934 C18:1 chain [cytoplasm] | several | - | - | -
r_4147: cardiolipin (1-16:1, 2-16:1, 3-18:1, 4-18:1) [mitochondrial membrane] SLIME rxn | cardiolipin (1-16:1, 2-16:1, 3-18:1, 4-18:1) [mitochondrial membrane] => 1.40191 cardiolipin backbone [mitochondrial membrane] + 0.508826 C16:1 chain [cytoplasm] + 0.564934 C18:1 chain [cytoplasm] | several | - | - | -
r_4148: cardiolipin (1-18:0, 2-16:1, 3-18:1, 4-18:1) [mitochondrial membrane] SLIME rxn | cardiolipin (1-18:0, 2-16:1, 3-18:1, 4-18:1) [mitochondrial membrane] => 1.43198 cardiolipin backbone [mitochondrial membrane] + 0.254413 C16:1 chain [cytoplasm] + 0.284483 C18:0 chain [cytoplasm] + 0.564934 C18:1 chain [cytoplasm] | several | - | - | -
r_4149: cardiolipin (1-18:1, 2-16:1, 3-18:1, 4-18:1) [mitochondrial membrane] SLIME rxn | cardiolipin (1-18:1, 2-16:1, 3-18:1, 4-18:1) [mitochondrial membrane] => 1.42997 cardiolipin backbone [mitochondrial membrane] + 0.254413 C16:1 chain [cytoplasm] + 0.8474 C18:1 chain [cytoplasm] | several | - | - | -
r_4150: cardiolipin (1-16:0, 2-18:1, 3-18:1, 4-18:1) [mitochondrial membrane] SLIME rxn | cardiolipin (1-16:0, 2-18:1, 3-18:1, 4-18:1) [mitochondrial membrane] => 1.43198 cardiolipin backbone [mitochondrial membrane] + 0.256429 C16:0 chain [cytoplasm] + 0.8474 C18:1 chain [cytoplasm] | several | - | - | -
r_4151: cardiolipin (1-16:1, 2-18:1, 3-18:1, 4-18:1) [mitochondrial membrane] SLIME rxn | cardiolipin (1-16:1, 2-18:1, 3-18:1, 4-18:1) [mitochondrial membrane] => 1.42997 cardiolipin backbone [mitochondrial membrane] + 0.254413 C16:1 chain [cytoplasm] + 0.8474 C18:1 chain [cytoplasm] | several | - | - | -